# Benzoate degradation - Cronobacter sakazakii ATCC 29544
KEGG pathway csj00362
Organism: Cronobacter sakazakii ATCC 29544 (Prokaryotes > Bacteria > Enterobacteria > Cronobacter)
The steps and any description are KEGG's general ones. This genome's genes are matched to them by orthology.
Class: Metabolism > Xenobiotics biodegradation and metabolism

## Reactions
  2-Hydroxymuconate <=> gamma-Oxalocrotonate (R03966, EC 5.3.2.6). Catalysed by 4-oxalocrotonate tautomerase: CSK29544_03154.
  3-Oxoadipyl-CoA => Succinyl-CoA + Acetyl-CoA. Succinyl-CoA + Acetyl-CoA <=> CoA + 3-Oxoadipyl-CoA (R00829, EC 2.3.1.16). Catalysed by acetyl-CoA acyltransferase: CSK29544_00676, CSK29544_02190.
  2-Carboxy-2,5-dihydro-5-oxofuran-2-acetate <=> 2-Oxo-2,3-dihydrofuran-5-acetate. 2-Carboxy-2,5-dihydro-5-oxofuran-2-acetate <=> 2-Oxo-2,3-dihydrofuran-5-acetate + CO2 (R03470, EC 4.1.1.44). Catalysed by 4-carboxymuconolactone decarboxylase: CSK29544_01923.
  3-Hydroxypimeloyl-CoA => 3-Oxopimeloyl-CoA. 3-Hydroxypimeloyl-CoA + NAD+ <=> 3-Oxopimeloyl-CoA + NADH + H+ (R05305, EC 1.1.1.35). Catalysed by 3-hydroxyacyl-CoA dehydrogenase / enoyl-CoA hydratase / 3-hydroxybutyryl-CoA epimerase: CSK29544_02191; 3-hydroxyacyl-CoA dehydrogenase / enoyl-CoA hydratase / 3-hydroxybutyryl-CoA epimerase / enoyl-CoA isomerase: CSK29544_00675.
  3-Oxopimeloyl-CoA => Glutaryl-CoA. 3-Oxopimeloyl-CoA + CoA <=> Glutaryl-CoA + Acetyl-CoA (R05586, EC 2.3.1.16). Catalysed by acetyl-CoA acyltransferase: CSK29544_00676, CSK29544_02190.
  Crotonoyl-CoA => (S)-3-Hydroxybutanoyl-CoA. (S)-3-Hydroxybutanoyl-CoA <=> Crotonoyl-CoA + H2O (R03026, EC 4.2.1.17). Catalysed by 3-hydroxyacyl-CoA dehydrogenase / enoyl-CoA hydratase / 3-hydroxybutyryl-CoA epimerase: CSK29544_02191; 3-hydroxyacyl-CoA dehydrogenase / enoyl-CoA hydratase / 3-hydroxybutyryl-CoA epimerase / enoyl-CoA isomerase: CSK29544_00675.
  Acetoacetyl-CoA => Acetyl-CoA. 2 Acetyl-CoA <=> CoA + Acetoacetyl-CoA (R00238, EC 2.3.1.16, 2.3.1.9). Catalysed by acetyl-CoA C-acetyltransferase: CSK29544_01707; acetyl-CoA acyltransferase: CSK29544_00676, CSK29544_02190.
